Biosynthesis of secondary metabolites - Neisseria lactamica (part 2 of 2)
KEGG pathway nla01110
Organism: Neisseria lactamica (Prokaryotes > Bacteria > Betaproteobacteria > Neisseria)
The steps and any description are KEGG's general ones. This genome's genes are matched to them by orthology.

[Further reactions]
* D-Mannose 6-phosphate <=> D-Mannose 1-phosphate (R01818, EC 5.4.2.8). Catalysed by phosphomannomutase / phosphoglucomutase: pgm (NLA_14390).
* Anthraniloyl-CoA <=> 2-Methylquinolin-4-ol. Anthraniloyl-CoA + 2 Malonyl-CoA <=> 2-Methylquinolin-4-ol + 3 CO2 + 3 CoA (R12049, EC 2.3.1.-). Catalysed by acyl carrier protein: acpP (NLA_1850), NLA_5840, acp-2 (NLA_5850).
* Indoleglycerol phosphate <=> Indole. Indoleglycerol phosphate <=> Indole + D-Glyceraldehyde 3-phosphate (R02340, EC 4.2.1.20). Catalysed by tryptophan synthase alpha chain: trpA; tryptophan synthase beta chain: trpB.
* L-Methionine <=> S-Adenosyl-L-methionine. Orthophosphate + Diphosphate + S-Adenosyl-L-methionine <=> ATP + L-Methionine + H2O (R00177, EC 2.5.1.6). Catalysed by S-adenosylmethionine synthetase: metK (NLA_17360).
* Acetyl-CoA + Oxaloacetate <=> Citrate. Citrate + CoA <=> Acetyl-CoA + H2O + Oxaloacetate (R00351, EC 2.3.3.1). Catalysed by citrate synthase: gltA (NLA_13070).
* Citrate <=> cis-Aconitate. Citrate <=> cis-Aconitate + H2O (R01325, EC 4.2.1.3). Catalysed by aconitate hydratase 2 / 2-methylisocitrate dehydratase: acnB (NLA_7110).
* cis-Aconitate <=> Isocitrate. Isocitrate <=> cis-Aconitate + H2O (R01900, EC 4.2.1.3). Catalysed by aconitate hydratase 2 / 2-methylisocitrate dehydratase: acnB.
* Prephenate <=> L-Arogenate. Oxaloacetate + L-Arogenate <=> L-Aspartate + Prephenate (R01731, EC 2.6.1.57). Catalysed by aromatic-amino-acid transaminase: tyrB.
* L-Arogenate <=> L-Phenylalanine. L-Arogenate <=> L-Phenylalanine + H2O + CO2 (R00691, EC 4.2.1.51). Catalysed by chorismate mutase / prephenate dehydratase: pheA.
* L-Glutamate + L-Cysteine => gamma-L-Glutamyl-L-cysteine. ATP + L-Glutamate + L-Cysteine <=> ADP + Orthophosphate + gamma-L-Glutamyl-L-cysteine (R00894, EC 6.3.2.2). Catalysed by glutamate---cysteine ligase: gshA (NLA_10800).
* trans,trans-Farnesyl diphosphate <=> di-trans,poly-cis-Undecaprenyl diphosphate. trans,trans-Farnesyl diphosphate + 8 Isopentenyl diphosphate <=> di-trans,poly-cis-Undecaprenyl diphosphate + 8 Diphosphate (R06447, EC 2.5.1.31). Catalysed by undecaprenyl diphosphate synthase: uppS (NLA_1340).
* trans,trans-Farnesyl diphosphate <=> all-trans-Octaprenyl diphosphate. trans,trans-Farnesyl diphosphate + 5 Isopentenyl diphosphate <=> all-trans-Octaprenyl diphosphate + 5 Diphosphate (R09248, EC 2.5.1.90). Catalysed by octaprenyl-diphosphate synthase: NLA_3830.
* Acyl-carrier protein + Malonyl-CoA <=> Malonyl-[acyl-carrier protein]. Malonyl-CoA + Acyl-carrier protein <=> CoA + Malonyl-[acyl-carrier protein] (R01626, EC 2.3.1.39). Catalysed by [acyl-carrier-protein] S-malonyltransferase: fabD (NLA_18630).
* Acetyl-CoA <=> Malonyl-CoA. ATP + Acetyl-CoA + HCO3- <=> ADP + Orthophosphate + Malonyl-CoA (R00742, EC 6.4.1.2). Catalysed by acetyl-CoA carboxylase, biotin carboxylase subunit: accC (NLA_18050); acetyl-CoA carboxylase carboxyl transferase subunit alpha: accA (NLA_9770); acetyl-CoA carboxylase carboxyl transferase subunit beta: accD (NLA_15630); acetyl-CoA carboxylase biotin carboxyl carrier protein: accB (NLA_18040).
* Malonyl-CoA <=> Dodecanoyl-[acyl-carrier protein]. Malonyl-CoA + Acetyl-CoA <=> Dodecanoyl-[acyl-carrier protein] (R11671). Catalysed by 3-oxoacyl-[acyl-carrier protein] reductase: fabG (NLA_18670), fabG-1 (NLA_5790); enoyl-[acyl-carrier protein] reductase I: fabI (NLA_3930); [acyl-carrier-protein] S-malonyltransferase: fabD.
* L-Aspartate <=> Oxaloacetate. L-Aspartate + 2-Oxoglutarate <=> Oxaloacetate + L-Glutamate (R00355, EC 2.6.1.1). Catalysed by aspartate aminotransferase: aspC.
* Pyruvate <=> Phosphoenolpyruvate. ATP + Pyruvate + H2O <=> AMP + Phosphoenolpyruvate + Orthophosphate (R00199, EC 2.7.9.2). Catalysed by pyruvate, water dikinase: ppsA (NLA_16160).
* Pyruvate <=> Phosphoenolpyruvate. ATP + Pyruvate <=> ADP + Phosphoenolpyruvate (R00200, EC 2.7.1.40). Catalysed by pyruvate kinase: pykA (NLA_0420).
* Pyruvate <=> Acetyl-CoA. Pyruvate + CoA + NAD+ <=> Acetyl-CoA + CO2 + NADH + H+ (R00209, EC 1.2.1.104). Catalysed by pyruvate dehydrogenase E1 component: pdhC (NLA_11750); dihydrolipoyl dehydrogenase: lpdA, lpdA3, lpdA2; pyruvate dehydrogenase E2 component (dihydrolipoyllysine-residue acetyltransferase): aceF (NLA_11760).
* 4-Coumarate <=> 4-Hydroxystyrene. 4-Coumarate <=> 4-Hydroxystyrene + CO2 (R02952, EC 4.1.1.102). Catalysed by flavin prenyltransferase: NLA_18870.
* L-Tyrosine <=> 3-(4-Hydroxyphenyl)pyruvate. L-Tyrosine + 2-Oxoglutarate <=> 3-(4-Hydroxyphenyl)pyruvate + L-Glutamate (R00734, EC 2.6.1.1, 2.6.1.57, 2.6.1.9). Catalysed by aspartate aminotransferase: aspC; histidinol-phosphate aminotransferase: hisC; aromatic-amino-acid transaminase: tyrB.
* Dimethylallyl diphosphate <=> tRNA containing 6-isopentenyladenosine. Dimethylallyl diphosphate + tRNA adenine <=> Diphosphate + tRNA containing 6-isopentenyladenosine (R01122, EC 2.5.1.75). Catalysed by tRNA dimethylallyltransferase: miaA (NLA_13280).
* Dimethylallyl diphosphate <=> 1-Hydroxy-2-methyl-2-butenyl 4-diphosphate. Dimethylallyl diphosphate + 2 Oxidized ferredoxin + H2O <=> 1-Hydroxy-2-methyl-2-butenyl 4-diphosphate + 2 Reduced ferredoxin + 2 H+ (R08210, EC 1.17.7.4). Catalysed by 4-hydroxy-3-methylbut-2-en-1-yl diphosphate reductase: lytB.
* L-Valine <=> 3-Methyl-2-oxobutanoic acid. L-Valine + Pyruvate <=> 3-Methyl-2-oxobutanoic acid + L-Alanine (R01215, EC 2.6.1.66). Catalysed by valine--pyruvate aminotransferase: avtA (NLA_17610); alanine-synthesizing transaminase: NLA_7990.
* 2-Oxoglutarate <=> Succinyl-CoA. 2-Oxoglutarate + CoA + NAD+ <=> Succinyl-CoA + CO2 + NADH + H+ (R08549, EC 1.2.1.105). Catalysed by 2-oxoglutarate dehydrogenase E1 component: sucA (NLA_13060); dihydrolipoyl dehydrogenase: lpdA, lpdA3, lpdA2; 2-oxoglutarate dehydrogenase E2 component (dihydrolipoamide succinyltransferase): sucB (NLA_13050).
* L-Glutamate <=> L-Glutamyl 5-phosphate. ATP + L-Glutamate <=> ADP + L-Glutamyl 5-phosphate (R00239, EC 2.7.2.11). Catalysed by glutamate 5-kinase: proB (NLA_9540).
* L-Glutamate <=> N-Acetyl-L-glutamate. Acetyl-CoA + L-Glutamate <=> CoA + N-Acetyl-L-glutamate (R00259, EC 2.3.1.1). Catalysed by glutamate N-acetyltransferase / amino-acid N-acetyltransferase: argJ (NLA_19460); amino-acid N-acetyltransferase: argA (NLA_18210).
* N-Acetyl-L-glutamate <=> N-Acetyl-L-glutamate 5-phosphate. ATP + N-Acetyl-L-glutamate <=> ADP + N-Acetyl-L-glutamate 5-phosphate (R02649, EC 2.7.2.8). Catalysed by acetylglutamate kinase: argB (NLA_9590).
* Uroporphyrinogen I <=> Coproporphyrinogen I. Uroporphyrinogen I <=> Coproporphyrinogen I + 4 CO2 (R04972, EC 4.1.1.37). Catalysed by uroporphyrinogen decarboxylase: hemE.
* Heme <=> Biliverdin-IX-delta. Heme + 3 Reduced acceptor + 3 Oxygen <=> Biliverdin-IX-delta + CO + Fe2+ + 3 Acceptor + 3 H2O (R11816, EC 1.14.99.58). Catalysed by heme oxygenase (biliverdin-IX-beta and delta-forming): hemO (NLA_6120).
* 3-Phospho-D-glycerate <=> 3-Phospho-D-glyceroyl phosphate. ATP + 3-Phospho-D-glycerate <=> ADP + 3-Phospho-D-glyceroyl phosphate (R01512, EC 2.7.2.3). Catalysed by phosphoglycerate kinase: pgk (NLA_20620).
* L-Serine <=> Pyruvate. L-Serine <=> Pyruvate + Ammonia (R00220, EC 4.3.1.17, 4.3.1.19). Catalysed by L-serine dehydratase: sdaA (NLA_1730); threonine dehydratase: ilvA (NLA_13600).
* L-Serine <=> O-Phospho-L-serine. O-Phospho-L-serine + H2O <=> L-Serine + Orthophosphate (R00582, EC 3.1.3.3). Catalysed by phosphoserine phosphatase: serB (NLA_5160).
* O-Phospho-L-serine <=> 3-Phosphonooxypyruvate. O-Phospho-L-serine + 2-Oxoglutarate <=> 3-Phosphonooxypyruvate + L-Glutamate (R04173, EC 2.6.1.52). Catalysed by phosphoserine aminotransferase: serC (NLA_6450).
* 2-(2'-Methylthio)ethylmalic acid <=> 3-(2'-Methylthio)ethylmalic acid (R08620, EC 4.2.1.170). Catalysed by 3-isopropylmalate/(R)-2-methylmalate dehydratase large subunit: leuC.
* 2-Oxo-5-methylthiopentanoic acid <=> Homomethionine. 2-Oxo-5-methylthiopentanoic acid + L-Amino acid <=> Homomethionine + 2-Oxo acid (R08622, EC 2.6.1.-). Catalysed by branched-chain amino acid aminotransferase: ilvE.
* L-Homocysteine <=> L-Methionine. 5-Methyltetrahydropteroyltri-L-glutamate + L-Homocysteine <=> Tetrahydropteroyltri-L-glutamate + L-Methionine (R04405, EC 2.1.1.14). Catalysed by 5-methyltetrahydropteroyltriglutamate--homocysteine methyltransferase: metE (NLA_13150).
* 2-Phospho-D-glycerate <=> Phosphoenolpyruvate. 2-Phospho-D-glycerate <=> Phosphoenolpyruvate + H2O (R00658, EC 4.2.1.11). Catalysed by enolase 1/2/3: eno (NLA_11220).
* 2-Phospho-D-glycerate <=> 3-Phospho-D-glycerate (R01518, EC 5.4.2.11). Catalysed by 2,3-bisphosphoglycerate-dependent phosphoglycerate mutase: gpm (NLA_6840).
* Ammonia <=> L-Glutamine. L-Glutamine + H2O <=> L-Glutamate + Ammonia (R00256, EC 6.3.5.5). Catalysed by carbamoyl-phosphate synthase large subunit: carB; carbamoyl-phosphate synthase small subunit: carA.
* L-Proline <=> (S)-1-Pyrroline-5-carboxylate. L-Proline + NAD+ <=> (S)-1-Pyrroline-5-carboxylate + NADH + H+ (R01248, EC 1.5.1.2). Catalysed by pyrroline-5-carboxylate reductase: proC (NLA_0250).
* L-Proline <=> (S)-1-Pyrroline-5-carboxylate. L-Proline + NADP+ <=> (S)-1-Pyrroline-5-carboxylate + NADPH + H+ (R01251, EC 1.5.1.2). Catalysed by pyrroline-5-carboxylate reductase: proC.
* L-Proline <=> (S)-1-Pyrroline-5-carboxylate. L-Proline + Quinone <=> (S)-1-Pyrroline-5-carboxylate + Hydroquinone (R01253, EC 1.5.5.2). Catalysed by RHH-type transcriptional regulator, proline utilization regulon repressor / proline dehydrogenase / delta 1-pyrroline-5-carboxylate dehydrogenase: putA (NLA_4520).
* CDP-diacylglycerol <=> Phosphatidylserine. CDP-diacylglycerol + L-Serine <=> CMP + Phosphatidylserine (R01800, EC 2.7.8.8). Catalysed by CDP-diacylglycerol---serine O-phosphatidyltransferase: pss (NLA_11530).
* Phosphatidylserine <=> Phosphatidylethanolamine. Phosphatidylserine <=> Phosphatidylethanolamine + CO2 (R02055, EC 4.1.1.65). Catalysed by phosphatidylserine decarboxylase: psd (NLA_12960).
* Phosphatidate <=> CDP-diacylglycerol. CTP + Phosphatidate <=> Diphosphate + CDP-diacylglycerol (R01799, EC 2.7.7.41). Catalysed by phosphatidate cytidylyltransferase: cdsA (NLA_1330).
* Phosphatidate <=> 1-Acyl-sn-glycerol 3-phosphate. Phosphatidate + CoA <=> 1-Acyl-sn-glycerol 3-phosphate + Acyl-CoA (R02241, EC 2.3.1.51). Catalysed by 1-acyl-sn-glycerol-3-phosphate acyltransferase: NLA_11290, nlaB (NLA_3450).
* 1,2-Diacyl-sn-glycerol <=> Phosphatidate. ATP + 1,2-Diacyl-sn-glycerol <=> ADP + Phosphatidate (R02240, EC 2.7.1.107). Catalysed by diacylglycerol kinase (ATP): dgk (NLA_7250).
* Phosphatidylcholine <=> (9Z,12Z,15Z)-Octadecatrienoic acid. Phosphatidylcholine + H2O <=> 1-Acyl-sn-glycero-3-phosphocholine + (9Z,12Z,15Z)-Octadecatrienoic acid (R07859, EC 3.1.1.4). Catalysed by phospholipase A1/A2: pldA (NLA_5020).
* Phosphatidylcholine <=> (9Z,12Z,15Z)-Octadecatrienoic acid. Phosphatidylcholine + H2O <=> 2-Acyl-sn-glycero-3-phosphocholine + (9Z,12Z,15Z)-Octadecatrienoic acid (R07860, EC 3.1.1.32). Catalysed by phospholipase A1/A2: pldA.
* ADP <=> ATP. ATP + NDP <=> ADP + Nucleoside triphosphate (R00331, EC 2.7.4.6). Catalysed by nucleoside-diphosphate kinase: ndk (NLA_11420).
* L-Glutamate 5-semialdehyde <=> L-Glutamyl 5-phosphate. L-Glutamate 5-semialdehyde + Orthophosphate + NADP+ <=> L-Glutamyl 5-phosphate + NADPH + H+ (R03313, EC 1.2.1.41). Catalysed by glutamate-5-semialdehyde dehydrogenase: proA (NLA_9530).
* N-Acetyl-L-glutamate 5-semialdehyde <=> N-Acetyl-L-glutamate 5-phosphate. N-Acetyl-L-glutamate 5-semialdehyde + Orthophosphate + NADP+ <=> N-Acetyl-L-glutamate 5-phosphate + NADPH + H+ (R03443, EC 1.2.1.38). Catalysed by N-acetyl-gamma-glutamyl-phosphate reductase: argC (NLA_17200).
* S-Adenosylmethioninamine + Putrescine <=> Spermidine. S-Adenosylmethioninamine + Putrescine <=> 5'-Methylthioadenosine + Spermidine (R01920, EC 2.5.1.16). Catalysed by spermidine synthase: NLA_13720.
* sn-Glycerol 3-phosphate <=> Glycerone phosphate. sn-Glycerol 3-phosphate + NAD+ <=> Glycerone phosphate + NADH + H+ (R00842, EC 1.1.1.94). Catalysed by glycerol-3-phosphate dehydrogenase (NAD(P)+): gpsA (NLA_2630).
* sn-Glycerol 3-phosphate <=> Glycerone phosphate. sn-Glycerol 3-phosphate + NADP+ <=> Glycerone phosphate + NADPH + H+ (R00844, EC 1.1.1.94). Catalysed by glycerol-3-phosphate dehydrogenase (NAD(P)+): gpsA.
* sn-Glycerol 3-phosphate <=> 1-Acyl-sn-glycerol 3-phosphate. Acyl phosphate + sn-Glycerol 3-phosphate <=> 1-Acyl-sn-glycerol 3-phosphate + Orthophosphate (R12241, EC 2.3.1.275). Catalysed by acyl phosphate:glycerol-3-phosphate acyltransferase: NLA_9470.
* D-Ribulose 5-phosphate <=> D-Xylulose 5-phosphate (R01529, EC 5.1.3.1). Catalysed by ribulose-phosphate 3-epimerase: rpe (NLA_10500).
* 2-Polyprenyl-6-methoxy-1,4-benzoquinone <=> 2-Polyprenyl-3-methyl-6-methoxy-1,4-benzoquinone. 2-Polyprenyl-6-methoxy-1,4-benzoquinone + S-Adenosyl-L-methionine <=> 2-Polyprenyl-3-methyl-6-methoxy-1,4-benzoquinone + S-Adenosyl-L-homocysteine (R08774). Catalysed by demethylmenaquinone methyltransferase / 2-methoxy-6-polyprenyl-1,4-benzoquinol methylase: ubiE.
* D-Fructose 1,6-bisphosphate <=> Glycerone phosphate + D-Glyceraldehyde 3-phosphate (R01068, EC 4.1.2.13). Catalysed by fructose-bisphosphate aldolase, class II: fba (NLA_18140).
* D-Glyceraldehyde 3-phosphate <=> Glycerone phosphate (R01015, EC 5.3.1.1). Catalysed by triosephosphate isomerase (TIM): tpi (NLA_18260).
* D-Glyceraldehyde 3-phosphate <=> 3-Phospho-D-glyceroyl phosphate. D-Glyceraldehyde 3-phosphate + Orthophosphate + NAD+ <=> 3-Phospho-D-glyceroyl phosphate + NADH + H+ (R01061, EC 1.2.1.12). Catalysed by glyceraldehyde 3-phosphate dehydrogenase (phosphorylating): gapA (NLA_1650), gpdhC (NLA_20510).
* D-Glyceraldehyde 3-phosphate + D-Fructose 6-phosphate <=> D-Erythrose 4-phosphate + D-Xylulose 5-phosphate. D-Fructose 6-phosphate + D-Glyceraldehyde 3-phosphate <=> D-Erythrose 4-phosphate + D-Xylulose 5-phosphate (R01067, EC 2.2.1.1). Catalysed by transketolase: tkt (NLA_8710).
* D-Glyceraldehyde 3-phosphate + Sedoheptulose 7-phosphate <=> D-Xylulose 5-phosphate + D-Ribose 5-phosphate. Sedoheptulose 7-phosphate + D-Glyceraldehyde 3-phosphate <=> D-Ribose 5-phosphate + D-Xylulose 5-phosphate (R01641, EC 2.2.1.1). Catalysed by transketolase: tkt.
* D-Ribose 5-phosphate <=> 5-Phospho-alpha-D-ribose 1-diphosphate. ATP + D-Ribose 5-phosphate <=> AMP + 5-Phospho-alpha-D-ribose 1-diphosphate (R01049, EC 2.7.6.1). Catalysed by ribose-phosphate pyrophosphokinase: prsA (NLA_13660).
* D-Ribose 5-phosphate <=> D-Ribulose 5-phosphate (R01056, EC 5.3.1.6). Catalysed by ribose 5-phosphate isomerase A: rpiA (NLA_7680).
* D-Glyceraldehyde 3-phosphate + Sedoheptulose 7-phosphate <=> D-Erythrose 4-phosphate + D-Fructose 6-phosphate. Sedoheptulose 7-phosphate + D-Glyceraldehyde 3-phosphate <=> D-Erythrose 4-phosphate + D-Fructose 6-phosphate (R08575, EC 2.2.1.2). Catalysed by transaldolase: tal (NLA_4120).
* D-Fructose 6-phosphate <=> D-Fructose 1,6-bisphosphate. D-Fructose 1,6-bisphosphate + H2O <=> D-Fructose 6-phosphate + Orthophosphate (R00762, EC 3.1.3.11). Catalysed by fructose-1,6-bisphosphatase I: fbp (NLA_9450).
* 2-Oxoadipate <=> Glutaryl-CoA. 2-Oxoadipate + CoA + NAD+ <=> Glutaryl-CoA + CO2 + NADH + H+ (R01933, EC 1.2.1.-). Catalysed by dihydrolipoyl dehydrogenase: lpdA, lpdA3, lpdA2; 2-oxoglutarate dehydrogenase E2 component (dihydrolipoamide succinyltransferase): sucB.
* Indole <=> L-Tryptophan. L-Serine + Indole <=> L-Tryptophan + H2O (R00674, EC 4.2.1.20). Catalysed by tryptophan synthase alpha chain: trpA; tryptophan synthase beta chain: trpB.
* Prephenate <=> 3-(4-Hydroxyphenyl)pyruvate. Prephenate + NAD+ <=> 3-(4-Hydroxyphenyl)pyruvate + CO2 + NADH + H+ (R01728, EC 1.3.1.12). Catalysed by prephenate dehydrogenase: NLA_4830.
* Isocitrate <=> Oxalosuccinate. Isocitrate + NADP+ <=> Oxalosuccinate + NADPH + H+ (R01899, EC 1.1.1.42). Catalysed by isocitrate dehydrogenase: icd (NLA_13420).
* Oxalosuccinate <=> 2-Oxoglutarate. Oxalosuccinate <=> 2-Oxoglutarate + CO2 (R00268, EC 1.1.1.42). Catalysed by isocitrate dehydrogenase: icd.
* (S)-Malate <=> Oxaloacetate. (S)-Malate + Quinone <=> Oxaloacetate + Hydroquinone (R00361, EC 1.1.5.4). Catalysed by malate dehydrogenase (quinone): mqo (NLA_2270).
* (S)-Malate <=> Fumarate. (S)-Malate <=> Fumarate + H2O (R01082, EC 4.2.1.2). Catalysed by fumarate hydratase, class I: fumA (NLA_6590); fumarate hydratase, class II: fumC (NLA_8680).
* D-Glucose 1-phosphate <=> alpha-D-Glucose 6-phosphate (R00959, EC 5.4.2.2). Catalysed by phosphomannomutase / phosphoglucomutase: pgm.
* alpha-D-Glucose 6-phosphate <=> beta-D-Glucose 6-phosphate (R02739, EC 5.3.1.9). Catalysed by glucose-6-phosphate isomerase: pgi2 (NLA_3910), pgi1 (NLA_9300).
* beta-D-Glucose 6-phosphate <=> D-Glucono-1,5-lactone 6-phosphate. beta-D-Glucose 6-phosphate + NADP+ <=> D-Glucono-1,5-lactone 6-phosphate + NADPH + H+ (R02736, EC 1.1.1.363, 1.1.1.49). Catalysed by glucose-6-phosphate 1-dehydrogenase: gdh (NLA_9260).
* D-Glucono-1,5-lactone 6-phosphate <=> 6-Phospho-D-gluconate. D-Glucono-1,5-lactone 6-phosphate + H2O <=> 6-Phospho-D-gluconate (R02035, EC 3.1.1.31). Catalysed by 6-phosphogluconolactonase: pgl (NLA_9270).
* 6-Phospho-D-gluconate <=> D-Ribulose 5-phosphate. 6-Phospho-D-gluconate + NADP+ <=> D-Ribulose 5-phosphate + CO2 + NADPH + H+ (R01528, EC 1.1.1.44). Catalysed by 6-phosphogluconate dehydrogenase: gnd (NLA_20670).
* 6-Phospho-D-gluconate <=> D-Ribulose 5-phosphate. 6-Phospho-D-gluconate + NAD+ <=> D-Ribulose 5-phosphate + CO2 + NADH + H+ (R10221, EC 1.1.1.343). Catalysed by 6-phosphogluconate dehydrogenase: gnd.
* beta-D-Glucose 6-phosphate <=> D-Glucono-1,5-lactone 6-phosphate. beta-D-Glucose 6-phosphate + NAD+ <=> D-Glucono-1,5-lactone 6-phosphate + NADH + H+ (R10907, EC 1.1.1.363). Catalysed by glucose-6-phosphate 1-dehydrogenase: gdh.
* alpha-D-Glucose 6-phosphate <=> beta-D-Fructose 6-phosphate (R02740, EC 5.3.1.9). Catalysed by glucose-6-phosphate isomerase: pgi2, pgi1.
* alpha-D-Glucose 6-phosphate <=> D-Fructose 6-phosphate (R13199, EC 5.3.1.9). Catalysed by glucose-6-phosphate isomerase: pgi2, pgi1.
* D-Glucose 1-phosphate <=> D-Glucose 6-phosphate (R08639, EC 5.4.2.2). Catalysed by phosphomannomutase / phosphoglucomutase: pgm.
* D-Glucose 6-phosphate <=> D-Glucose. ATP + D-Glucose <=> ADP + D-Glucose 6-phosphate (R00299, EC 2.7.1.2). Catalysed by glucokinase: glk (NLA_9280).
* D-Glucose 6-phosphate <=> D-Fructose 6-phosphate (R00771, EC 5.3.1.9). Catalysed by glucose-6-phosphate isomerase: pgi2, pgi1.
* 1D-myo-Inositol 3-phosphate <=> myo-Inositol. 1D-myo-Inositol 3-phosphate + H2O <=> myo-Inositol + Orthophosphate (R01187, EC 3.1.3.25). Catalysed by myo-inositol-1(or 4)-monophosphatase: NLA_11800, NLA_18690.
* L-Homoserine <=> O-Succinyl-L-homoserine. Succinyl-CoA + L-Homoserine <=> CoA + O-Succinyl-L-homoserine (R01777, EC 2.3.1.46). Catalysed by homoserine O-acetyltransferase/O-succinyltransferase: metX (NLA_13210).
* O-Succinyl-L-homoserine <=> Succinate + L-Cystathionine. O-Succinyl-L-homoserine + L-Cysteine <=> L-Cystathionine + Succinate (R03260, EC 2.5.1.48). Catalysed by cystathionine gamma-synthase: NLA_14270.
* Succinate <=> Succinyl-CoA. ATP + Succinate + CoA <=> ADP + Orthophosphate + Succinyl-CoA (R00405, EC 6.2.1.5). Catalysed by succinyl-CoA synthetase alpha subunit: sucD (NLA_13010); succinyl-CoA synthetase beta subunit: sucC (NLA_13020).
* Succinate <=> Fumarate. Quinone + Succinate <=> Hydroquinone + Fumarate (R02164, EC 1.3.5.1). Catalysed by succinate dehydrogenase flavoprotein subunit: sdhA (NLA_13100); succinate dehydrogenase iron-sulfur subunit: sdhB (NLA_13090); succinate dehydrogenase cytochrome b subunit: sdhC (NLA_13120); succinate dehydrogenase membrane anchor subunit: sdhD (NLA_13110).
* L-Threonine <=> 2-Oxobutanoate. L-Threonine <=> 2-Oxobutanoate + Ammonia (R00996, EC 4.3.1.19). Catalysed by threonine dehydratase: ilvA.
* Fe-coproporphyrin III <=> Coproporphyrin III. Fe-coproporphyrin III + 2 H+ <=> Coproporphyrin III + Fe2+ (R11329, EC 4.99.1.9). Catalysed by protoporphyrin/coproporphyrin ferrochelatase: hemH.
* Aminofructose 6-phosphate <=> Iminoerythrose 4-phosphate. Aminofructose 6-phosphate + D-Ribose 5-phosphate <=> Iminoerythrose 4-phosphate + Sedoheptulose 7-phosphate (R06590, EC 2.2.1.1). Catalysed by transketolase: tkt.
* AMP <=> ADP. ATP + AMP <=> 2 ADP (R00127, EC 2.7.4.3). Catalysed by adenylate kinase: adk (NLA_14140).
* IMP <=> 1-(5'-Phosphoribosyl)-5-formamido-4-imidazolecarboxamide. IMP + H2O <=> 1-(5'-Phosphoribosyl)-5-formamido-4-imidazolecarboxamide (R01127, EC 3.5.4.10). Catalysed by phosphoribosylaminoimidazolecarboxamide formyltransferase / IMP cyclohydrolase: purH (NLA_5190).
* IMP <=> Xanthosine 5'-phosphate. IMP + NAD+ + H2O <=> Xanthosine 5'-phosphate + NADH + H+ (R01130, EC 1.1.1.205). Catalysed by IMP dehydrogenase: guaB (NLA_9990).
* Xanthosine 5'-phosphate <=> Xanthine. Xanthosine 5'-phosphate + Diphosphate <=> Xanthine + 5-Phospho-alpha-D-ribose 1-diphosphate (R02142, EC 2.4.2.8). Catalysed by hypoxanthine phosphoribosyltransferase: hpt (NLA_2780).
* Xanthosine 5'-phosphate <=> Xanthosine. Xanthosine 5'-phosphate + H2O <=> Xanthosine + Orthophosphate (R02719, EC 3.1.3.5). Catalysed by 5'/3'-nucleotidase: surE (NLA_7890).
* L-Asparagine <=> L-Aspartate. L-Asparagine + H2O <=> L-Aspartate + Ammonia (R00485, EC 3.5.1.1). Catalysed by L-asparaginase: ans (NLA_5930).
* Sulfate <=> Adenylyl sulfate. ATP + Sulfate <=> Diphosphate + Adenylyl sulfate (R00529, EC 2.7.7.4). Catalysed by sulfate adenylyltransferase subunit 1: cysN (NLA_9900); sulfate adenylyltransferase subunit 2: cysD (NLA_9910).
* Ethanol <=> Acetaldehyde. Ethanol + NAD+ <=> Acetaldehyde + NADH + H+ (R00754, EC 1.1.1.1). Catalysed by S-(hydroxymethyl)glutathione dehydrogenase / alcohol dehydrogenase: adhC (NLA_11390); alcohol dehydrogenase, propanol-preferring: adhA (NLA_16930).
* 5-Phosphoribosylamine <=> 5-Phospho-alpha-D-ribose 1-diphosphate. 5-Phosphoribosylamine + Diphosphate + L-Glutamate <=> L-Glutamine + 5-Phospho-alpha-D-ribose 1-diphosphate + H2O (R01072, EC 2.4.2.14). Catalysed by amidophosphoribosyltransferase: purF (NLA_15460).
* L-Leucine <=> 4-Methyl-2-oxopentanoate. L-Leucine + 2-Oxoglutarate <=> 4-Methyl-2-oxopentanoate + L-Glutamate (R01090, EC 2.6.1.42). Catalysed by branched-chain amino acid aminotransferase: ilvE.
* beta-D-Glucose <=> beta-D-Glucose 6-phosphate. ATP + beta-D-Glucose <=> ADP + beta-D-Glucose 6-phosphate (R01600, EC 2.7.1.2). Catalysed by glucokinase: glk.
* Apo-[acyl-carrier protein] <=> Acyl-carrier protein. CoA + Apo-[acyl-carrier protein] <=> Adenosine 3',5'-bisphosphate + Acyl-carrier protein (R01625, EC 2.7.8.7). Catalysed by holo-[acyl-carrier protein] synthase: acpS (NLA_4910).
* alpha-D-Glucose <=> alpha-D-Glucose 6-phosphate. ATP + alpha-D-Glucose <=> ADP + alpha-D-Glucose 6-phosphate (R01786, EC 2.7.1.2). Catalysed by glucokinase: glk.
* N-Acetylornithine <=> N-Acetyl-L-glutamate 5-semialdehyde. N-Acetylornithine + 2-Oxoglutarate <=> N-Acetyl-L-glutamate 5-semialdehyde + L-Glutamate (R02283, EC 2.6.1.11). Catalysed by acetylornithine/N-succinyldiaminopimelate aminotransferase: argD (NLA_12150).
* (R,R)-Butane-2,3-diol <=> (R)-Acetoin. (R,R)-Butane-2,3-diol + NAD+ <=> (R)-Acetoin + NADH + H+ (R02946, EC 1.1.1.4). Catalysed by (R,R)-butanediol dehydrogenase / meso-butanediol dehydrogenase / diacetyl reductase: NLA_16290.
* 5-Phosphoribosylamine <=> 5'-Phosphoribosylglycinamide. ATP + 5-Phosphoribosylamine + Glycine <=> ADP + Orthophosphate + 5'-Phosphoribosylglycinamide (R04144, EC 6.3.4.13). Catalysed by phosphoribosylamine---glycine ligase: purD (NLA_20430).
* 5'-Phosphoribosylglycinamide <=> 5'-Phosphoribosyl-N-formylglycinamide. 10-Formyltetrahydrofolate + 5'-Phosphoribosylglycinamide <=> Tetrahydrofolate + 5'-Phosphoribosyl-N-formylglycinamide (R04325, EC 2.1.2.2). Catalysed by phosphoribosylglycinamide formyltransferase 1: purN (NLA_7170).
* 5'-Phosphoribosyl-N-formylglycinamide <=> 2-(Formamido)-N1-(5'-phosphoribosyl)acetamidine. ATP + 5'-Phosphoribosyl-N-formylglycinamide + L-Glutamine + H2O <=> ADP + Orthophosphate + 2-(Formamido)-N1-(5'-phosphoribosyl)acetamidine + L-Glutamate (R04463, EC 6.3.5.3). Catalysed by phosphoribosylformylglycinamidine synthase: purL (NLA_19380).
* 2-(Formamido)-N1-(5'-phosphoribosyl)acetamidine <=> Aminoimidazole ribotide. ATP + 2-(Formamido)-N1-(5'-phosphoribosyl)acetamidine <=> ADP + Orthophosphate + Aminoimidazole ribotide (R04208, EC 6.3.3.1). Catalysed by phosphoribosylformylglycinamidine cyclo-ligase: purM (NLA_10580).
* Aminoimidazole ribotide <=> 5-Carboxyamino-1-(5-phospho-D-ribosyl)imidazole. ATP + Aminoimidazole ribotide + HCO3- <=> ADP + Orthophosphate + 5-Carboxyamino-1-(5-phospho-D-ribosyl)imidazole (R07404, EC 6.3.4.18). Catalysed by 5-(carboxyamino)imidazole ribonucleotide synthase: purK (NLA_9360).
* 5-Carboxyamino-1-(5-phospho-D-ribosyl)imidazole <=> 1-(5-Phospho-D-ribosyl)-5-amino-4-imidazolecarboxylate (R07405, EC 5.4.99.18). Catalysed by 5-(carboxyamino)imidazole ribonucleotide mutase: purE (NLA_12530).
* 1-(5-Phospho-D-ribosyl)-5-amino-4-imidazolecarboxylate <=> 1-(5'-Phosphoribosyl)-5-amino-4-(N-succinocarboxamide)-imidazole. ATP + 1-(5-Phospho-D-ribosyl)-5-amino-4-imidazolecarboxylate + L-Aspartate <=> ADP + Orthophosphate + 1-(5'-Phosphoribosyl)-5-amino-4-(N-succinocarboxamide)-imidazole (R04591, EC 6.3.2.6). Catalysed by phosphoribosylaminoimidazole-succinocarboxamide synthase: purC (NLA_14730).
* 1-(5'-Phosphoribosyl)-5-amino-4-(N-succinocarboxamide)-imidazole <=> 1-(5'-Phosphoribosyl)-5-amino-4-imidazolecarboxamide. 1-(5'-Phosphoribosyl)-5-amino-4-(N-succinocarboxamide)-imidazole <=> Fumarate + 1-(5'-Phosphoribosyl)-5-amino-4-imidazolecarboxamide (R04559, EC 4.3.2.2). Catalysed by adenylosuccinate lyase: purB (NLA_19790).
* 1-(5'-Phosphoribosyl)-5-amino-4-imidazolecarboxamide <=> 1-(5'-Phosphoribosyl)-5-formamido-4-imidazolecarboxamide. 10-Formyltetrahydrofolate + 1-(5'-Phosphoribosyl)-5-amino-4-imidazolecarboxamide <=> Tetrahydrofolate + 1-(5'-Phosphoribosyl)-5-formamido-4-imidazolecarboxamide (R04560, EC 2.1.2.3). Catalysed by phosphoribosylaminoimidazolecarboxamide formyltransferase / IMP cyclohydrolase: purH.
* 2-Octaprenyl-6-methoxy-1,4-benzoquinone <=> 2-Octaprenyl-3-methyl-6-methoxy-1,4-benzoquinone. 2-Octaprenyl-6-methoxy-1,4-benzoquinone + S-Adenosyl-L-methionine <=> 2-Octaprenyl-3-methyl-6-methoxy-1,4-benzoquinone + S-Adenosyl-L-homocysteine (R04990). Catalysed by demethylmenaquinone methyltransferase / 2-methoxy-6-polyprenyl-1,4-benzoquinol methylase: ubiE.
* 2-Octaprenyl-3-methyl-5-hydroxy-6-methoxy-1,4-benzoquinone <=> Ubiquinone-8. 2-Octaprenyl-3-methyl-5-hydroxy-6-methoxy-1,4-benzoquinone + S-Adenosyl-L-methionine <=> Ubiquinone-8 + S-Adenosyl-L-homocysteine (R05614, EC 2.1.1.64). Catalysed by 2-polyprenyl-6-hydroxyphenyl methylase / 3-demethylubiquinone-9 3-methyltransferase: ubiG.
* meso-2,3-Butanediol <=> (S)-Acetoin. meso-2,3-Butanediol + NAD+ <=> (S)-Acetoin + NADH + H+ (R10504, EC 1.1.1.-). Catalysed by (R,R)-butanediol dehydrogenase / meso-butanediol dehydrogenase / diacetyl reductase: NLA_16290.
* UDP-glucose <=> D-Glucose 1-phosphate. UTP + D-Glucose 1-phosphate <=> Diphosphate + UDP-glucose (R00289, EC 2.7.7.9). Catalysed by UTP--glucose-1-phosphate uridylyltransferase: galU (NLA_15940).
* Prephytoene diphosphate <=> all-trans-Phytoene + Diphosphate (R07270, EC 2.5.1.32). Catalysed by 15-cis-phytoene synthase: NLA_9690.
* Enzyme N6-(dihydrolipoyl)lysine + NAD+ <=> Enzyme N6-(lipoyl)lysine + NADH + H+ (R07618, EC 1.8.1.4). Catalysed by dihydrolipoyl dehydrogenase: lpdA, lpdA3, lpdA2.

[Other genes on the map]
* plsX (NLA_18550): putative fatty acid/phospholipid biosynthesis protein [K03621; EC 2.3.1.274]

[Modules complete in this genome]
* Valine/isoleucine biosynthesis, pyruvate => valine / 2-oxobutanoate => isoleucine (M00019)
* Cysteine biosynthesis, serine => cysteine (M00021)
* Shikimate pathway, phosphoenolpyruvate + erythrose-4P => chorismate (M00022)
* Tryptophan biosynthesis, chorismate => tryptophan (M00023)
* Phenylalanine biosynthesis, chorismate => phenylpyruvate => phenylalanine (M00024)
* Histidine biosynthesis, PRPP => histidine (M00026)
* Threonine biosynthesis, aspartate => homoserine => threonine (M00018)
* Heme biosynthesis, plants and bacteria, glutamate => heme (M00121)
* Leucine biosynthesis, 2-oxoisovalerate => 2-oxoisocaproate (M00432)
* Siroheme biosynthesis, glutamyl-tRNA => siroheme (M00846)
* dTDP-L-Rha biosynthesis, Glc-1P => dTDP-L-Rha (M00793)
